One subsystem of Result_Y_pestis_iPC815 (ankueken/SCC), a genome-scale metabolic model of an organism or community that the file does not name: 3 reactions and 2 genes.

- L-Glutamine + H2O → Ammonium + L-Glutamate in the cytosol. glutaminase (EC 1.4.1.13, 1.4.7.1, 3.5.1.2), encoded by YPO1939.
- Nicotinamide adenine dinucleotide phosphate + L-Glutamate + H2O → 2-Oxoglutarate + Ammonium + Nicotinamide adenine dinucleotide phosphate - reduced + H+ in the cytosol. glutamate dehydrogenase (NADP) (EC 1.4.1.13, 1.4.1.3, 1.4.1.4), encoded by YPO3971.
- 2-Oxoglutarate + Ammonium + Nicotinamide adenine dinucleotide phosphate - reduced + H+ → Nicotinamide adenine dinucleotide phosphate + L-Glutamate + H2O in the cytosol. glutamate dehydrogenase (NADP) (EC 1.4.1.13, 1.4.1.3, 1.4.1.4), encoded by YPO3971.

Genes: YPO3971, YPO1939

Subsystem: Glutamate Metabolism